Glutathione metabolism in Lactiplantibacillus plantarum
Subsystem of Lactobacillus plantarum strain Nizo3894 (Tjmoutinho/Lactobacillus), a genome-scale metabolic model of Lactiplantibacillus plantarum. It holds 5 reactions and 5 genes.
The model file names no subsystems; reactions are grouped by the subsystem or pathway that their identifiers have in BiGG, VMH, KEGG or MetaCyc, so a group may be only a fragment of its pathway.

1. L-cysteinylglycine dipeptidase, EC 3.4.11.1, 3.4.11.2, 3.4.11.23
   H2O + Cys-Gly <-> Glycine + L-Cysteine  (cytosol)
   Genes: 1590_._223_._peg_._280 or 1590_._223_._peg_._1409

2. gamma-L-Glutamyl-L-cysteine:glycine ligase (ADP-forming), EC 6.3.2.3
   ATP + Glycine + gamma-Glutamylcysteine -> ADP + Phosphate + GSH + H+  (cytosol)
   Genes: 1590_._223_._peg_._1614

3. Glutathione:hydrogen-peroxide oxidoreductase, EC 1.11.1.9
   H2O2 + 2 GSH -> 2 H2O + Oxidized glutathione  (cytosol)
   Genes: 1590_._223_._peg_._247 or 1590_._223_._peg_._247

4. Thiosulfate:thiol sulfurtransferase, EC 2.8.1.3
   2 GSH + H2S2O3 <-> H+ + Sulfite + Oxidized glutathione + H2S  (cytosol)
   Genes: 1590_._223_._peg_._675

5. L-Glutamate:L-cysteine gamma-ligase (ADP-forming), EC 6.3.2.2
   ATP + L-Glutamate + L-Cysteine -> ADP + Phosphate + H+ + gamma-Glutamylcysteine  (cytosol)
   Genes: 1590_._223_._peg_._1614

Genes: 1590_._223_._peg_._1614, 1590_._223_._peg_._280, 1590_._223_._peg_._1409, 1590_._223_._peg_._247, 1590_._223_._peg_._675